Vitamin A metabolism in Salmonella enterica subsp enterica serovar Enteritidis str 17927
Subsystem of AGORA2 Salmonella enterica subsp enterica serovar Enteritidis str 17927, a genome-scale metabolic model of Salmonella enterica subsp enterica serovar Enteritidis str 17927, version 2.01. It holds 4 reactions and 10 genes.

1. Retinol Dehydrogenase (All-Trans), EC 1.1.1.1, 1.1.1.105
   Nicotinamide adenine dinucleotide + All-trans-Retinol <-> proton + Nicotinamide adenine dinucleotide - reduced + All-trans-Retinal  (cytosol)
   Genes: WP_000864924.1 or WP_000152558.1 or SEEE7927_RS45695 or SEEE7927_RS39680 or SEEE7927_RS42520 or WP_000645184.1

2. Retinol Isomerase (11-Cis), EC 5.2.1.7
   All-trans-Retinol <-> 11-cis-retinol  (cytosol)
   Genes: WP_001216335.1

3. Long-Chain-Alcohol O-Fatty-Acyltransferase, EC 2.3.1.75, 2.3.1.76, 2.3.1.135
   Palmitoyl-CoA (n-C16:0CoA) + 11-cis-retinol <-> 11-Cis-Retinyl-Palmitate + Coenzyme A  (cytosol)
   Genes: SEEE7927_RS32535 or WP_000582935.1 or WP_000086692.1

4. Acyl-CoA:retinol O-acyltransferase
   Acyl coenzyme A + All-trans-Retinol <-> Retinyl Ester + Coenzyme A + proton  (cytosol)
   Genes: WP_000086692.1 or WP_000582935.1 or SEEE7927_RS32535